One subsystem of AGORA2 Escherichia coli O104 H4 str Ec12 0466, a genome-scale metabolic model of Escherichia coli O104 H4 str Ec12 0466, version 2.01: 1159 reactions (part 3 of 6).

reaction | equation | compartment | EC | gene rule | PMID
cerivastatin-M23-glucuronide diffusion extracellular to periplasm | cerivastatin-M23-glucuronide [extracellular space] <-> cerivastatin-M23-glucuronide [periplasm] | several | - | - | -
Glucuronate transport in via proton symport cerivastatin-M23-glucuronide, periplasmatic | cerivastatin-M23-glucuronide [periplasm] + proton [periplasm] -> cerivastatin-M23-glucuronide [cytosol] + proton [cytosol] | several | - | - | -
Cyanate diffusion extracellular to periplasm | Cyanate [extracellular space] <-> Cyanate [periplasm] | several | - | - | -
Cyanate transport via proton symport, periplasmatic | Cyanate [periplasm] + proton [periplasm] -> Cyanate [cytosol] + proton [cytosol] | several | - | - | -
Cytidine diffusion extracellular to periplasm | Cytidine [extracellular space] <-> Cytidine [periplasm] | several | - | - | -
cytidine transport in via proton symport, periplasmatic | Cytidine [periplasm] + proton [periplasm] -> Cytidine [cytosol] + proton [cytosol] | several | - | - | -
Cytidine Transport in via Sodium Symport, periplasmatic | Cytidine [periplasm] + Sodium [periplasm] -> Cytidine [cytosol] + Sodium [cytosol] | several | - | - | -
Clonazepam diffusion extracellular to periplasm | Clonazepam [extracellular space] <-> Clonazepam [periplasm] | several | - | - | -
Deaminated Amiodarone Glucuronide (M14) diffusion extracellular to periplasm | Deaminated Amiodarone Glucuronide (M14) [extracellular space] <-> Deaminated Amiodarone Glucuronide (M14) [periplasm] | several | - | - | -
Glucuronate transport in via proton symport Deaminated Amiodarone Glucuronide (M14), periplasmatic | Deaminated Amiodarone Glucuronide (M14) [periplasm] + proton [periplasm] -> Deaminated Amiodarone Glucuronide (M14) [cytosol] + proton [cytosol] | several | - | - | -
beta-glucuronidase reaction product export Deaminated Amiodarone (M5), periplasmatic | Deaminated Amiodarone (M5) [cytosol] -> Deaminated Amiodarone (M5) [periplasm] | several | - | - | -
Deaminated Amiodarone (M5) diffusion extracellular to periplasm | Deaminated Amiodarone (M5) [extracellular space] <-> Deaminated Amiodarone (M5) [periplasm] | several | - | - | -
2-deoxyadenosine diffusion extracellular to periplasm | 2-deoxyadenosine [extracellular space] <-> 2-deoxyadenosine [periplasm] | several | - | - | -
deoxyadenosine transport in via proton symport reversible, periplasmatic | 2-deoxyadenosine [periplasm] + proton [periplasm] <-> 2-deoxyadenosine [cytosol] + proton [cytosol] | several | - | - | -
Diclofenac Acyl Glucuronide diffusion extracellular to periplasm | Diclofenac Acyl Glucuronide [extracellular space] <-> Diclofenac Acyl Glucuronide [periplasm] | several | - | - | -
Glucuronate transport in via proton symport Diclofenac Acyl Glucuronide, periplasmatic | Diclofenac Acyl Glucuronide [periplasm] + proton [periplasm] -> Diclofenac Acyl Glucuronide [cytosol] + proton [cytosol] | several | - | - | -
beta-glucuronidase reaction product export Diclofenac, periplasmatic | Diclofenac [cytosol] -> Diclofenac [periplasm] | several | - | - | -
Diclofenac diffusion extracellular to periplasm | Diclofenac [extracellular space] <-> Diclofenac [periplasm] | several | - | - | -
deoxycholic acid diffusion extracellular to periplasm | deoxycholic acid [extracellular space] <-> deoxycholic acid [periplasm] | several | - | - | -
Deoxycytidine diffusion extracellular to periplasm | Deoxycytidine [extracellular space] <-> Deoxycytidine [periplasm] | several | - | - | -
deoxycytidine transport in via proton symport reversible, periplasmatic | Deoxycytidine [periplasm] + proton [periplasm] <-> Deoxycytidine [cytosol] + proton [cytosol] | several | - | - | -
Di-N-Desethylamiodarone Glucuronide Conjugate (DDEA_Glc)  diffusion extracellular to periplasm | Di-N-Desethylamiodarone Glucuronide Conjugate (DDEA_Glc) [extracellular space] <-> Di-N-Desethylamiodarone Glucuronide Conjugate (DDEA_Glc) [periplasm] | several | - | - | -
Glucuronate transport in via proton symport Di-N-Desethylamiodarone Glucuronide Conjugate (DDEA_Glc), periplasmatic | Di-N-Desethylamiodarone Glucuronide Conjugate (DDEA_Glc) [periplasm] + proton [periplasm] -> Di-N-Desethylamiodarone Glucuronide Conjugate (DDEA_Glc) [cytosol] + proton [cytosol] | several | - | - | -
beta-glucuronidase reaction product export Di-N-Desethylamiodarone (DDEA), periplasmatic | Di-N-Desethylamiodarone (DDEA) [cytosol] -> Di-N-Desethylamiodarone (DDEA) [periplasm] | several | - | - | -
Di-N-Desethylamiodarone (DDEA)  diffusion extracellular to periplasm | Di-N-Desethylamiodarone (DDEA) [extracellular space] <-> Di-N-Desethylamiodarone (DDEA) [periplasm] | several | - | - | -
Desmethylastemozole Glucuronide diffusion extracellular to periplasm | Desmethylastemozole Glucuronide [extracellular space] <-> Desmethylastemozole Glucuronide [periplasm] | several | - | - | -
Glucuronate transport in via proton symport Desmethylastemozole Glucuronide, periplasmatic | Desmethylastemozole Glucuronide [periplasm] + proton [periplasm] -> Desmethylastemozole Glucuronide [cytosol] + proton [cytosol] | several | - | - | -
beta-glucuronidase reaction product export Desmethylastemizole, periplasmatic | Desmethylastemizole [cytosol] -> Desmethylastemizole [periplasm] | several | - | - | -
Desmethylastemizole diffusion extracellular to periplasm | Desmethylastemizole [extracellular space] <-> Desmethylastemizole [periplasm] | several | - | - | -
Gemcitabine diffusion extracellular to periplasm | Gemcitabine [extracellular space] <-> Gemcitabine [periplasm] | several | - | - | -
Cytidine Deaminase (Gemcitabine), periplasmatic | Gemcitabine + Water + proton -> 2,2-Difluorodeoxyuridine + Ammonium | periplasm | - | - | -
2,2-Difluorodeoxyuridine diffusion extracellular to periplasm | 2,2-Difluorodeoxyuridine [extracellular space] <-> 2,2-Difluorodeoxyuridine [periplasm] | several | - | - | -
glycochenodeoxycholate diffusion extracellular to periplasm | glycochenodeoxycholate [extracellular space] <-> glycochenodeoxycholate [periplasm] | several | - | - | -
Deoxyguanosine diffusion extracellular to periplasm | Deoxyguanosine [extracellular space] <-> Deoxyguanosine [periplasm] | several | - | - | -
deoxyguanosine transport in via proton symport, periplasmatic | Deoxyguanosine [periplasm] + proton [periplasm] -> Deoxyguanosine [cytosol] + proton [cytosol] | several | - | - | -
5,6-Dihydro-5-fluorouracil diffusion extracellular to periplasm | 5,6-Dihydro-5-fluorouracil [extracellular space] <-> 5,6-Dihydro-5-fluorouracil [periplasm] | several | - | - | -
5,6-Dihydro 5-Fluoro Uracil Transport via Faciliated Diffusion, periplasmatic | 5,6-Dihydro-5-fluorouracil [periplasm] <-> 5,6-Dihydro-5-fluorouracil [cytosol] | several | - | - | -
2,3-dihydroxicinnamic acid diffusion extracellular to periplasm | 2,3-dihydroxicinnamic acid [extracellular space] <-> 2,3-dihydroxicinnamic acid [periplasm] | several | - | - | -
2,3-dihydroxicinnamic acid transport in via proton symport reversible, periplasmatic | 2,3-dihydroxicinnamic acid [periplasm] + proton [periplasm] <-> 2,3-dihydroxicinnamic acid [cytosol] + proton [cytosol] | several | - | - | -
3-(2,3-Dihydroxyphenyl)propanoate diffusion extracellular to periplasm | 3-(2,3-Dihydroxyphenyl)propanoate [extracellular space] <-> 3-(2,3-Dihydroxyphenyl)propanoate [periplasm] | several | - | - | -
3-(2,3-Dihydroxyphenyl)propanoate transport in via proton symport reversible, periplasmatic | 3-(2,3-Dihydroxyphenyl)propanoate [periplasm] + proton [periplasm] <-> 3-(2,3-Dihydroxyphenyl)propanoate [cytosol] + proton [cytosol] | several | - | - | -
Digoxin 16-Glucuronide diffusion extracellular to periplasm | Digoxin 16-Glucuronide [extracellular space] <-> Digoxin 16-Glucuronide [periplasm] | several | - | - | -
Glucuronate transport in via proton symport Digoxin 16-Glucuronide, periplasmatic | Digoxin 16-Glucuronide [periplasm] + proton [periplasm] -> Digoxin 16-Glucuronide [cytosol] + proton [cytosol] | several | - | - | -
beta-glucuronidase reaction product export Digoxin, periplasmatic | Digoxin [cytosol] -> Digoxin [periplasm] | several | - | - | -
Digoxin diffusion extracellular to periplasm | Digoxin [extracellular space] <-> Digoxin [periplasm] | several | - | - | -
Deoxyinosine diffusion extracellular to periplasm | Deoxyinosine [extracellular space] <-> Deoxyinosine [periplasm] | several | - | - | -
deoxyinosine transport in via proton symport, periplasmatic | Deoxyinosine [periplasm] + proton [periplasm] -> Deoxyinosine [cytosol] + proton [cytosol] | several | - | - | -
Deleobuvir Glucuronide diffusion extracellular to periplasm | Deleobuvir Glucuronide [extracellular space] <-> Deleobuvir Glucuronide [periplasm] | several | - | - | -
Glucuronate transport in via proton symport Deleobuvir Glucuronide, periplasmatic | Deleobuvir Glucuronide [periplasm] + proton [periplasm] -> Deleobuvir Glucuronide [cytosol] + proton [cytosol] | several | - | - | -
beta-glucuronidase reaction product export Deleobuvir, periplasmatic | Deleobuvir [cytosol] -> Deleobuvir [periplasm] | several | - | - | -
Deleobuvir diffusion extracellular to periplasm | Deleobuvir [extracellular space] <-> Deleobuvir [periplasm] | several | - | - | -
Dimethylamine diffusion extracellular to periplasm | Dimethylamine [extracellular space] <-> Dimethylamine [periplasm] | several | - | - | -
Dimethylamine transport via proton symport, reversible, periplasmatic | Dimethylamine [periplasm] + proton [periplasm] <-> Dimethylamine [cytosol] + proton [cytosol] | several | - | - | -
Dimethyl sulfoxide diffusion extracellular to periplasm | Dimethyl sulfoxide [extracellular space] <-> Dimethyl sulfoxide [periplasm] | several | - | - | -
Dimethyl sulfide diffusion extracellular to periplasm | Dimethyl sulfide [extracellular space] <-> Dimethyl sulfide [periplasm] | several | - | - | -
beta-glucuronidase reaction product export 5-O-Desmethyl Donepezil, periplasmatic | 5-O-Desmethyl Donepezil [cytosol] -> 5-O-Desmethyl Donepezil [periplasm] | several | - | - | -
5-O-Desmethyl Donepezil diffusion extracellular to periplasm | 5-O-Desmethyl Donepezil [extracellular space] <-> 5-O-Desmethyl Donepezil [periplasm] | several | - | - | -
beta-glucuronidase reaction product export 6-O-Desmethyldonepezil, periplasmatic | 6-O-Desmethyldonepezil [cytosol] -> 6-O-Desmethyldonepezil [periplasm] | several | - | - | -
6-O-Desmethyldonepezil diffusion extracellular to periplasm | 6-O-Desmethyldonepezil [extracellular space] <-> 6-O-Desmethyldonepezil [periplasm] | several | - | - | -
Donepezil Metabolite M11 diffusion extracellular to periplasm | Donepezil Metabolite M11 [extracellular space] <-> Donepezil Metabolite M11 [periplasm] | several | - | - | -
Glucuronate transport in via proton symport Donepezil Metabolite M11, periplasmatic | Donepezil Metabolite M11 [periplasm] + proton [periplasm] -> Donepezil Metabolite M11 [cytosol] + proton [cytosol] | several | - | - | -
Donepezil Metabolite M12 diffusion extracellular to periplasm | Donepezil Metabolite M12 [extracellular space] <-> Donepezil Metabolite M12 [periplasm] | several | - | - | -
Glucuronate transport in via proton symport Donepezil Metabolite M12, periplasmatic | Donepezil Metabolite M12 [periplasm] + proton [periplasm] -> Donepezil Metabolite M12 [cytosol] + proton [cytosol] | several | - | - | -
Donepezil Metabolite M13 diffusion extracellular to periplasm | Donepezil Metabolite M13 [extracellular space] <-> Donepezil Metabolite M13 [periplasm] | several | - | - | -
Glucuronate transport in via proton symport Donepezil Metabolite M13, periplasmatic | Donepezil Metabolite M13 [periplasm] + proton [periplasm] -> Donepezil Metabolite M13 [cytosol] + proton [cytosol] | several | - | - | -
Donepezil Metabolite M14 diffusion extracellular to periplasm | Donepezil Metabolite M14 [extracellular space] <-> Donepezil Metabolite M14 [periplasm] | several | - | - | -
Glucuronate transport in via proton symport Donepezil Metabolite M14, periplasmatic | Donepezil Metabolite M14 [periplasm] + proton [periplasm] -> Donepezil Metabolite M14 [cytosol] + proton [cytosol] | several | - | - | -
beta-glucuronidase reaction product export Donepezil Metabolite M9, periplasmatic | Donepezil Metabolite M9 [cytosol] -> Donepezil Metabolite M9 [periplasm] | several | - | - | -
Donepezil Metabolite M9 diffusion extracellular to periplasm | Donepezil Metabolite M9 [extracellular space] <-> Donepezil Metabolite M9 [periplasm] | several | - | - | -
Etravarine Dihydroxylated Glucuronide diffusion extracellular to periplasm | Etravarine Dihydroxylated Glucuronide [extracellular space] <-> Etravarine Dihydroxylated Glucuronide [periplasm] | several | - | - | -
Glucuronate transport in via proton symport Etravarine Dihydroxylated Glucuronide, periplasmatic | Etravarine Dihydroxylated Glucuronide [periplasm] + proton [periplasm] -> Etravarine Dihydroxylated Glucuronide [cytosol] + proton [cytosol] | several | - | - | -
beta-glucuronidase reaction product export Etravarine Dihydroxylated (M4  M5  M6), periplasmatic | Etravarine Dihydroxylated (M4, M5, M6) [cytosol] -> Etravarine Dihydroxylated (M4, M5, M6) [periplasm] | several | - | - | -
Etravarine Dihydroxylated (M4, M5, M6) diffusion extracellular to periplasm | Etravarine Dihydroxylated (M4, M5, M6) [extracellular space] <-> Etravarine Dihydroxylated (M4, M5, M6) [periplasm] | several | - | - | -
Dihydroxyvoriconazole Glucuronide diffusion extracellular to periplasm | Dihydroxyvoriconazole Glucuronide [extracellular space] <-> Dihydroxyvoriconazole Glucuronide [periplasm] | several | - | - | -
Glucuronate transport in via proton symport Dihydroxyvoriconazole Glucuronide, periplasmatic | Dihydroxyvoriconazole Glucuronide [periplasm] + proton [periplasm] -> Dihydroxyvoriconazole Glucuronide [cytosol] + proton [cytosol] | several | - | - | -
beta-glucuronidase reaction product export Dihydroxyvoriconazole, periplasmatic | Dihydroxyvoriconazole [cytosol] -> Dihydroxyvoriconazole [periplasm] | several | - | - | -
Dihydroxyvoriconazole diffusion extracellular to periplasm | Dihydroxyvoriconazole [extracellular space] <-> Dihydroxyvoriconazole [periplasm] | several | - | - | -
2-deoxy-D-ribose diffusion extracellular to periplasm | 2-deoxy-D-ribose [extracellular space] <-> 2-deoxy-D-ribose [periplasm] | several | - | - | -
Deoxyribose transport via ABC system, periplasmatic | ATP [cytosol] + 2-deoxy-D-ribose [periplasm] + Water [cytosol] -> ADP [cytosol] + 2-deoxy-D-ribose [cytosol] + proton [cytosol] + hydrogenphosphate [cytosol] | several | - | - | -
Deoxyuridine diffusion extracellular to periplasm | Deoxyuridine [extracellular space] <-> Deoxyuridine [periplasm] | several | - | - | -
deoxyuridine transport in via proton symport, periplasmatic | Deoxyuridine [periplasm] + proton [periplasm] -> Deoxyuridine [cytosol] + proton [cytosol] | several | - | - | -
Dextrorphan O-Glucuronide diffusion extracellular to periplasm | Dextrorphan O-Glucuronide [extracellular space] <-> Dextrorphan O-Glucuronide [periplasm] | several | - | - | -
Glucuronate transport in via proton symport Dextrorphan O-Glucuronide, periplasmatic | Dextrorphan O-Glucuronide [periplasm] + proton [periplasm] -> Dextrorphan O-Glucuronide [cytosol] + proton [cytosol] | several | - | - | -
beta-glucuronidase reaction product export Dextrorphan, periplasmatic | Dextrorphan [cytosol] -> Dextrorphan [periplasm] | several | - | - | -
Dextrorphan diffusion extracellular to periplasm | Dextrorphan [extracellular space] <-> Dextrorphan [periplasm] | several | - | - | -
Efavirenz Glucuronide diffusion extracellular to periplasm | Efavirenz Glucuronide [extracellular space] <-> Efavirenz Glucuronide [periplasm] | several | - | - | -
Glucuronate transport in via proton symport Efavirenz Glucuronide, periplasmatic | Efavirenz Glucuronide [periplasm] + proton [periplasm] -> Efavirenz Glucuronide [cytosol] + proton [cytosol] | several | - | - | -
beta-glucuronidase reaction product export Efavirenz, periplasmatic | Efavirenz [cytosol] -> Efavirenz [periplasm] | several | - | - | -
Efavirenz diffusion extracellular to periplasm | Efavirenz [extracellular space] <-> Efavirenz [periplasm] | several | - | - | -
Eltrombopag Glucuronide (M2) diffusion extracellular to periplasm | Eltrombopag Glucuronide (M2) [extracellular space] <-> Eltrombopag Glucuronide (M2) [periplasm] | several | - | - | -
Glucuronate transport in via proton symport Eltrombopag Glucuronide (M2), periplasmatic | Eltrombopag Glucuronide (M2) [periplasm] + proton [periplasm] -> Eltrombopag Glucuronide (M2) [cytosol] + proton [cytosol] | several | - | - | -
Eltrombopag M3 (Glucuronide Conjugate) diffusion extracellular to periplasm | Eltrombopag M3 (Glucuronide Conjugate) [extracellular space] <-> Eltrombopag M3 (Glucuronide Conjugate) [periplasm] | several | - | - | -
Glucuronate transport in via proton symport Eltrombopag M3 (Glucuronide Conjugate), periplasmatic | Eltrombopag M3 (Glucuronide Conjugate) [periplasm] + proton [periplasm] -> Eltrombopag M3 (Glucuronide Conjugate) [cytosol] + proton [cytosol] | several | - | - | -
Eltrombopag M4 (Glucuronide Conjugate) diffusion extracellular to periplasm | Eltrombopag M4 (Glucuronide Conjugate) [extracellular space] <-> Eltrombopag M4 (Glucuronide Conjugate) [periplasm] | several | - | - | -
Glucuronate transport in via proton symport Eltrombopag M4 (Glucuronide Conjugate), periplasmatic | Eltrombopag M4 (Glucuronide Conjugate) [periplasm] + proton [periplasm] -> Eltrombopag M4 (Glucuronide Conjugate) [cytosol] + proton [cytosol] | several | - | - | -
beta-glucuronidase reaction product export Eltrombopag, periplasmatic | Eltrombopag [cytosol] -> Eltrombopag [periplasm] | several | - | - | -
Eltrombopag diffusion extracellular to periplasm | Eltrombopag [extracellular space] <-> Eltrombopag [periplasm] | several | - | - | -
17beta-estradiol 3-glucosiduronic acid diffusion extracellular to periplasm | 17beta-estradiol 3-glucosiduronic acid [extracellular space] <-> 17beta-estradiol 3-glucosiduronic acid [periplasm] | several | - | - | -
Glucuronate transport in via proton symport estradiol-17-glucuronide, periplasmatic | 17beta-estradiol 3-glucosiduronic acid [periplasm] + proton [periplasm] -> 17beta-estradiol 3-glucosiduronic acid [cytosol] + proton [cytosol] | several | - | - | -
beta-glucuronidase reaction product export estradiol, periplasmatic | Estradiol c [cytosol] -> Estradiol c [periplasm] | several | - | - | -
estradiol diffusion extracellular to periplasm | Estradiol c [extracellular space] <-> Estradiol c [periplasm] | several | - | - | -
16-Glucuronide-estriol diffusion extracellular to periplasm | 16-Glucuronide-estriol [extracellular space] <-> 16-Glucuronide-estriol [periplasm] | several | - | - | -
Glucuronate transport in via proton symport estriol-16-glucuronide, periplasmatic | 16-Glucuronide-estriol [periplasm] + proton [periplasm] -> 16-Glucuronide-estriol [cytosol] + proton [cytosol] | several | - | - | -
beta-glucuronidase reaction product export estriol, periplasmatic | Estriol c [cytosol] -> Estriol c [periplasm] | several | - | - | -
estriol diffusion extracellular to periplasm | Estriol c [extracellular space] <-> Estriol c [periplasm] | several | - | - | -
estrone 3-glucosiduronic acid diffusion extracellular to periplasm | estrone 3-glucosiduronic acid [extracellular space] <-> estrone 3-glucosiduronic acid [periplasm] | several | - | - | -
Glucuronate transport in via proton symport Estrone-3-glucuronide, periplasmatic | estrone 3-glucosiduronic acid [periplasm] + proton [periplasm] -> estrone 3-glucosiduronic acid [cytosol] + proton [cytosol] | several | - | - | -
estrone diffusion extracellular to periplasm | Estrone cytosol [extracellular space] <-> Estrone cytosol [periplasm] | several | - | - | -
beta-glucuronidase reaction product export estrone, periplasmatic | Estrone cytosol [cytosol] -> Estrone cytosol [periplasm] | several | - | - | -
etha[c] diffusion extracellular to periplasm | Ethanolamine [extracellular space] <-> Ethanolamine [periplasm] | several | - | - | -
Ethanolamine transport in via proton symport, periplasmatic | Ethanolamine [periplasm] + proton [periplasm] -> Ethanolamine [cytosol] + proton [cytosol] | several | - | - | -
ethanesulfonate diffusion extracellular to periplasm | ethanesulfonate [extracellular space] <-> ethanesulfonate [periplasm] | several | - | - | -
ethanesulfonate transport via ABC system, periplasmatic | ATP [cytosol] + ethanesulfonate [periplasm] + Water [cytosol] -> ADP [cytosol] + ethanesulfonate [cytosol] + proton [cytosol] + hydrogenphosphate [cytosol] | several | - | - | -
ethanol diffusion extracellular to periplasm | Ethanol [extracellular space] <-> Ethanol [periplasm] | several | - | - | -
ethanol reversible transport via proton symport, periplasmatic | Ethanol [periplasm] + proton [periplasm] <-> Ethanol [cytosol] + proton [cytosol] | several | - | - | -
Ezetimibe Glucuronide diffusion extracellular to periplasm | Ezetimibe Glucuronide [extracellular space] <-> Ezetimibe Glucuronide [periplasm] | several | - | - | -
Glucuronate transport in via proton symport Ezetimibe Glucuronide, periplasmatic | Ezetimibe Glucuronide [periplasm] + proton [periplasm] -> Ezetimibe Glucuronide [cytosol] + proton [cytosol] | several | - | - | -
beta-glucuronidase reaction product export Ezetimibe, periplasmatic | Ezetimibe [cytosol] -> Ezetimibe [periplasm] | several | - | - | -
Ezetimibe diffusion extracellular to periplasm | Ezetimibe [extracellular space] <-> Ezetimibe [periplasm] | several | - | - | -
formaldehyde diffusion extracellular to periplasm | formaldehyde [extracellular space] <-> formaldehyde [periplasm] | several | - | - | -
Free Diffusion, periplasmatic | formaldehyde [periplasm] <-> formaldehyde [cytosol] | several | - | - | -
5-Fluorocytosine diffusion extracellular to periplasm | 5-Fluorocytosine [extracellular space] <-> 5-Fluorocytosine [periplasm] | several | - | - | -
5-fluorocytosine transport via Faciliated Diffusion, periplasmatic | 5-Fluorocytosine [periplasm] <-> 5-Fluorocytosine [cytosol] | several | - | - | -
Fe2+ diffusion extracellular to periplasm | Fe2+ [extracellular space] <-> Fe2+ [periplasm] | several | - | - | -
iron (II) transport via ABC system, periplasmatic | ATP [cytosol] + Fe2+ [periplasm] + Water [cytosol] -> ADP [cytosol] + Fe2+ [cytosol] + proton [cytosol] + hydrogenphosphate [cytosol] | several | - | - | -
Fe3+ diffusion extracellular to periplasm | Fe3+ [extracellular space] <-> Fe3+ [periplasm] | several | - | - | -
iron (III) transport via ABC system, periplasmatic | ATP [cytosol] + Fe3+ [periplasm] + Water [cytosol] -> ADP [cytosol] + Fe3+ [cytosol] + proton [cytosol] + hydrogenphosphate [cytosol] | several | 3.6.3.30 | - | -
iron III transport, periplasmatic | Fe3+ [periplasm] -> Fe3+ [cytosol] | several | - | - | -
Ferrichrome diffusion extracellular to periplasm | Ferrichrome [extracellular space] <-> Ferrichrome [periplasm] | several | - | - | -
Ferrichrome transport via ABC module, periplasmatic | ATP [cytosol] + Ferrichrome [periplasm] + Water [cytosol] -> ADP [cytosol] + Ferrichrome [cytosol] + proton [cytosol] + hydrogenphosphate [cytosol] | several | 3.6.3.34 | - | -
Folate secretion, periplasmatic | Folate [cytosol] -> Folate [periplasm] | several | - | - | -
Folate diffusion extracellular to periplasm | Folate [extracellular space] <-> Folate [periplasm] | several | - | - | -
Formate diffusion extracellular to periplasm | Formate [extracellular space] <-> Formate [periplasm] | several | - | - | -
formate transport in via proton symport, periplasmatic | Formate [periplasm] + proton [periplasm] <-> Formate [cytosol] + proton [cytosol] | several | - | - | -
D-Fructuronate diffusion extracellular to periplasm | D-Fructuronate [extracellular space] <-> D-Fructuronate [periplasm] | several | - | - | -
D-fructuronate transport via proton symport, reversible, periplasmatic | D-Fructuronate [periplasm] + proton [periplasm] <-> D-Fructuronate [cytosol] + proton [cytosol] | several | - | - | -
D-Fructose diffusion extracellular to periplasm | D-Fructose [extracellular space] <-> D-Fructose [periplasm] | several | - | - | -
D-fructose transport via PEP:Pyr PTS, periplasmatic | D-Fructose [periplasm] + Phosphoenolpyruvate [cytosol] -> D-Fructose 1-phosphate [cytosol] + Pyruvate [cytosol] | several | - | - | -
L-Fucose 1-phosphate diffusion extracellular to periplasm | L-Fucose 1-phosphate [extracellular space] <-> L-Fucose 1-phosphate [periplasm] | several | - | - | -
Fucose 1-phosphate transport via phosphate antiport, periplasmatic | L-Fucose 1-phosphate [periplasm] + 2 hydrogenphosphate [cytosol] <-> L-Fucose 1-phosphate [cytosol] + 2 hydrogenphosphate [periplasm] | several | - | - | -
Fumarate diffusion extracellular to periplasm | Fumarate [extracellular space] <-> Fumarate [periplasm] | several | - | - | -
Fumarate transport via proton symport (2 H), periplasmatic | Fumarate [periplasm] + 2 proton [periplasm] -> Fumarate [cytosol] + 2 proton [cytosol] | several | - | - | -
Fumarate transport via diffusion, periplasmatic | Fumarate [cytosol] <-> Fumarate [periplasm] | several | - | - | -
fumarate irreversible transport via symport, periplasmatic | Fumarate [periplasm] + proton [periplasm] -> Fumarate [cytosol] + proton [cytosol] | several | - | - | -
fluvstatin-glucuronide diffusion extracellular to periplasm | fluvstatin-glucuronide [extracellular space] <-> fluvstatin-glucuronide [periplasm] | several | - | - | -
Glucuronate transport in via proton symport fluvstatin-glucuronide, periplasmatic | fluvstatin-glucuronide [periplasm] + proton [periplasm] -> fluvstatin-glucuronide [cytosol] + proton [cytosol] | several | - | - | -
des-isopropyl-dihydro-fluvastatin-tetranor-glucuronide diffusion extracellular to periplasm | des-isopropyl-dihydro-fluvastatin-tetranor-glucuronide [extracellular space] <-> des-isopropyl-dihydro-fluvastatin-tetranor-glucuronide [periplasm] | several | - | - | -
Glucuronate transport in via proton symport des-isopropyl-dihydro-fluvastatin-tetranor-glucuronide, periplasmatic | des-isopropyl-dihydro-fluvastatin-tetranor-glucuronide [periplasm] + proton [periplasm] -> des-isopropyl-dihydro-fluvastatin-tetranor-glucuronide [cytosol] + proton [cytosol] | several | - | - | -
beta-glucuronidase reaction product export des-isopropyl-dihydro-fluvastatin-tetranor, periplasmatic | des-isopropyl-dihydro-fluvastatin-tetranor [cytosol] -> des-isopropyl-dihydro-fluvastatin-tetranor [periplasm] | several | - | - | -
des-isopropyl-dihydro-fluvastatin-tetranor diffusion extracellular to periplasm | des-isopropyl-dihydro-fluvastatin-tetranor [extracellular space] <-> des-isopropyl-dihydro-fluvastatin-tetranor [periplasm] | several | - | - | -
beta-glucuronidase reaction product export fluvastatin, periplasmatic | fluvastatin [cytosol] -> fluvastatin [periplasm] | several | - | - | -
fluvastatin diffusion extracellular to periplasm | fluvastatin [extracellular space] <-> fluvastatin [periplasm] | several | - | - | -
D-Glucose 6-phosphate diffusion extracellular to periplasm | D-Glucose 6-phosphate [extracellular space] <-> D-Glucose 6-phosphate [periplasm] | several | - | - | -
Glucose-6-phosphate transport via phosphate antiport, periplasmatic | D-Glucose 6-phosphate [periplasm] + 2 hydrogenphosphate [cytosol] -> D-Glucose 6-phosphate [cytosol] + 2 hydrogenphosphate [periplasm] | several | - | - | -
D-Galactonate diffusion extracellular to periplasm | D-Galactonate [extracellular space] <-> D-Galactonate [periplasm] | several | - | - | -
D-galactonate transport via proton symport, reversible, periplasmatic | D-Galactonate [periplasm] + proton [periplasm] <-> D-Galactonate [cytosol] + proton [cytosol] | several | - | - | -
D-Galactarate diffusion extracellular to periplasm | D-Galactarate [extracellular space] <-> D-Galactarate [periplasm] | several | - | - | -
galactarate transport in via proton symport, periplasmatic | D-Galactarate [periplasm] + proton [periplasm] <-> D-Galactarate [cytosol] + proton [cytosol] | several | - | - | -
galactitol diffusion extracellular to periplasm | galactitol [extracellular space] <-> galactitol [periplasm] | several | - | - | -
Galactitol transport via PEP:Pyr PTS, periplasmatic | galactitol [periplasm] + Phosphoenolpyruvate [cytosol] -> Galactitol 1-phosphate [cytosol] + Pyruvate [cytosol] | several | - | - | -
galacturonate transport in via proton symport, periplasmatic | D-Galacturonate [cytosol] + proton [cytosol] <-> D-Galacturonate [periplasm] + proton [periplasm] | several | - | - | -
D-Galacturonate diffusion extracellular to periplasm | D-Galacturonate [extracellular space] <-> D-Galacturonate [periplasm] | several | - | - | -
D-Galactose diffusion extracellular to periplasm | D-Galactose [extracellular space] <-> D-Galactose [periplasm] | several | - | - | -
D-galactose transport via ABC system, periplasmatic | ATP [cytosol] + D-Galactose [periplasm] + Water [cytosol] -> ADP [cytosol] + D-Galactose [cytosol] + proton [cytosol] + hydrogenphosphate [cytosol] | several | 3.6.3.17 | - | -
Galactose Transport (Uniport), periplasmatic | D-Galactose [periplasm] <-> D-Galactose [cytosol] | several | - | - | -
D-Galactose Transport via Proton Symport, periplasmatic | D-Galactose [periplasm] + 2 proton [periplasm] -> D-Galactose [cytosol] + 2 proton [cytosol] | several | - | - | -
D-Glucosamine diffusion extracellular to periplasm | D-Glucosamine [extracellular space] <-> D-Glucosamine [periplasm] | several | - | - | -
D-glucosamine transport via PEP:Pyr PTS, periplasmatic | D-Glucosamine [periplasm] + Phosphoenolpyruvate [cytosol] -> D-Glucosamine 6-phosphate [cytosol] + Pyruvate [cytosol] | several | - | - | -
gamma-butyrobetaine transport, periplasmatic | gamma-butyrobetaine [cytosol] -> gamma-butyrobetaine [periplasm] | several | - | - | -
Glycocholate diffusion extracellular to periplasm | glycocholate [extracellular space] <-> glycocholate [periplasm] | several | - | - | -
glucuronide-conjugate of 3-methoxy-acetaminophen diffusion extracellular to periplasm | glucuronide-conjugate of 3-methoxy-acetaminophen [extracellular space] <-> glucuronide-conjugate of 3-methoxy-acetaminophen [periplasm] | several | - | - | -
Glucuronate transport in via proton symport glucuronide-conjugate of 3-methoxy-acetaminophen, periplasmatic | glucuronide-conjugate of 3-methoxy-acetaminophen [periplasm] + proton [periplasm] -> glucuronide-conjugate of 3-methoxy-acetaminophen [cytosol] + proton [cytosol] | several | - | - | -
D-gluconate diffusion extracellular to periplasm | D-gluconate [extracellular space] <-> D-gluconate [periplasm] | several | - | - | -
D-gluconate transport via proton symport, reversible, periplasmatic | D-gluconate [periplasm] + proton [periplasm] <-> D-gluconate [cytosol] + proton [cytosol] | several | - | - | -
D-glucarate(2-) diffusion extracellular to periplasm | D-glucarate(2-) [extracellular space] <-> D-glucarate(2-) [periplasm] | several | - | - | -
glucarate transport in via proton symport, periplasmatic | D-glucarate(2-) [periplasm] + proton [periplasm] <-> D-glucarate(2-) [cytosol] + proton [cytosol] | several | - | - | -
D-glucuronate diffusion extracellular to periplasm | D-glucuronate [extracellular space] <-> D-glucuronate [periplasm] | several | - | - | -
glucuronate transport in via proton symport, periplasmatic | D-glucuronate [periplasm] + proton [periplasm] <-> D-glucuronate [cytosol] + proton [cytosol] | several | - | - | -
D-glucose diffusion extracellular to periplasm | D-glucose [extracellular space] <-> D-glucose [periplasm] | several | - | - | -
D-glucose transport via ABC system, periplasmatic | ATP [cytosol] + D-glucose [periplasm] + Water [cytosol] -> ADP [cytosol] + D-glucose [cytosol] + proton [cytosol] + hydrogenphosphate [cytosol] | several | 3.6.3.17 | - | -
D-glucose transport via PEP:Pyr PTS, periplasmatic | D-glucose [periplasm] + Phosphoenolpyruvate [cytosol] -> D-Glucose 6-phosphate [cytosol] + Pyruvate [cytosol] | several | - | - | -
D-glucose transport in via proton symport, periplasmatic | D-glucose [periplasm] + proton [periplasm] -> D-glucose [cytosol] + proton [cytosol] | several | - | - | -
L-glutamine diffusion extracellular to periplasm | L-glutamine [extracellular space] <-> L-glutamine [periplasm] | several | - | - | -
L-glutamine transport via ABC system, periplasmatic | ATP [cytosol] + L-glutamine [periplasm] + Water [cytosol] -> ADP [cytosol] + L-glutamine [cytosol] + proton [cytosol] + hydrogenphosphate [cytosol] | several | 3.6.3.21 | - | -
L-glutamine reversible transport via proton symport, periplasmatic | L-glutamine [periplasm] + proton [periplasm] <-> L-glutamine [cytosol] + proton [cytosol] | several | - | - | -
Galantamine Glucuronide diffusion extracellular to periplasm | Galantamine Glucuronide [extracellular space] <-> Galantamine Glucuronide [periplasm] | several | - | - | -
Glucuronate transport in via proton symport Galantamine Glucuronide, periplasmatic | Galantamine Glucuronide [periplasm] + proton [periplasm] -> Galantamine Glucuronide [cytosol] + proton [cytosol] | several | - | - | -
beta-glucuronidase reaction product export Galantamine, periplasmatic | Galantamine [cytosol] -> Galantamine [periplasm] | several | - | - | -
Galantamine diffusion extracellular to periplasm | Galantamine [extracellular space] <-> Galantamine [periplasm] | several | - | - | -
L-glutamate diffusion extracellular to periplasm | L-glutamate [extracellular space] <-> L-glutamate [periplasm] | several | - | - | -
L-glutamate transport via ABC system, periplasmatic | ATP [cytosol] + L-glutamate [periplasm] + Water [cytosol] -> ADP [cytosol] + L-glutamate [cytosol] + proton [cytosol] + hydrogenphosphate [cytosol] | several | 3.6.3.21 | - | -
L-glutamate transport in via proton symport, periplasmatic | L-glutamate [periplasm] + proton [periplasm] -> L-glutamate [cytosol] + proton [cytosol] | several | - | - | -
Major Facilitator (Mfs) Tcdb:2.A.18.6.3, periplasmatic | L-glutamate [periplasm] + Sodium [periplasm] -> L-glutamate [cytosol] + Sodium [cytosol] | several | - | - | -
Glycyl-L-asparagine diffusion extracellular to periplasm | Glycyl-L-asparagine [extracellular space] <-> Glycyl-L-asparagine [periplasm] | several | - | - | -
Glycyl-L-asparagine transport via ABC system, periplasmatic | ATP [cytosol] + Glycyl-L-asparagine [periplasm] + Water [cytosol] -> ADP [cytosol] + Glycyl-L-asparagine [cytosol] + proton [cytosol] + hydrogenphosphate [cytosol] | several | - | - | -
Glycyl-L-aspartate diffusion extracellular to periplasm | Glycyl-L-aspartate [extracellular space] <-> Glycyl-L-aspartate [periplasm] | several | - | - | -
Glycyl-L-aspartate transport via ABC system, periplasmatic | ATP [cytosol] + Glycyl-L-aspartate [periplasm] + Water [cytosol] -> ADP [cytosol] + Glycyl-L-aspartate [cytosol] + proton [cytosol] + hydrogenphosphate [cytosol] | several | - | - | -
glycine betaine diffusion extracellular to periplasm | glycine betaine [extracellular space] <-> glycine betaine [periplasm] | several | - | - | -

Subsystem: Transport, periplasmatic